One subsystem of 480.269 (emmamglass/ProbioticsAndWomensHealth), a genome-scale metabolic model of Moraxella catarrhalis: 10 reactions and 4 genes.
The model file names no subsystems; reactions are grouped by the subsystem or pathway that their identifiers have in BiGG, VMH, KEGG or MetaCyc, so a group may be only a fragment of its pathway.
Identifiers like xba:C7S18_18470 are KEGG genes, often of other species, which seem to stand in for this genome's matching genes.

- trans-4-Carboxymethylenebut-2-en-4-olide + H2O <=> Maleylacetate + H+ in the cytosol. 4-carboxymethylenebut-2-en-4-olide lactonohydrolase (EC 3.1.1.45), encoded by xba:C7S18_18470 or nmv:NITMOv2_1414.
- 4-Carboxymethylenebut-2-en-4-olide + H2O <=> H+ + Maleylacetate in the cytosol. 4-Carboxymethylenebut-2-en-4-olide lactonohydrolase (EC 3.1.1.45), encoded by xba:C7S18_18470 or nmv:NITMOv2_1414.
- 2,5-Dichloro-carboxymethylenebut-2-en-4-olide + H2O => 2,5-Dichloro-4-oxohex-2-enedioate + H+ in the cytosol. 4-carboxymethylenebut-2-en-4-olide lactonohydrolase (EC 3.1.1.45), encoded by xba:C7S18_18470 or nmv:NITMOv2_1414.
- 2,3,5-Trichlorodienelactone + H2O => 2,3,5-Trichloromaleylacetate + H+ in the cytosol. 2,3,5-trichlorodienelactone lactonohydrolase (EC 3.1.1.45), encoded by xba:C7S18_18470 or nmv:NITMOv2_1414.
- Protoanemonin + H2O <=> cis-Acetylacrylate + H+ in the cytosol. Protoanemonin lactonohydrolase (EC 3.1.1.45), encoded by xba:C7S18_18470 or nmv:NITMOv2_1414.
- 4-Chlorocatechol + O2 => 5-Chloro-2-hydroxymuconic semialdehyde + H+ in the cytosol. rxn03706 (EC 1.13.11.2), encoded by mmai:sS8_2508.
- 1,3,4,6-Tetrachloro-1,4-cyclohexadiene + H2O <=> H+ + Cl- + 2,4,5-Trichloro-2,5-cyclohexadiene-1-ol in the cytosol. 1,3,4,6-Tetrachloro-1,4-cyclohexadiene chlorohydrolase (EC 3.8.1.5), encoded by dia:Dtpsy_1592.
- 2,4,5-Trichloro-2,5-cyclohexadiene-1-ol + H2O <=> Cl- + 2,5-Dichloro-2,5-cyclohexadiene-1,4-diol + H+ in the cytosol. LINB2-RXN (EC 3.8.1.5), encoded by dia:Dtpsy_1592.
- beta-BHC + H2O <=> beta-2,3,4,5,6-Pentachlorocyclohexanol + H+ + Cl- in the cytosol. beta-hexachlorocyclohexane halidohydrolase (EC 3.8.1.5), encoded by dia:Dtpsy_1592.
- H2O + beta-2,3,4,5,6-Pentachlorocyclohexanol <=> beta-2,3,5,6-Tetrachloro-1,4-cyclohexanediol + H+ + Cl- in the cytosol. beta-2,3,4,5,6-Pentachlorocyclohexanol halidohydrolase (EC 3.8.1.5), encoded by dia:Dtpsy_1592.

Subsystem: Chlorocyclohexane and chlorobenzene degradation